Galactose metabolism in Ruminococcaceae bacterium UBA1417
Subsystem of 1952283.0 (lanl/friendlyNets), a genome-scale metabolic model of Ruminococcaceae bacterium UBA1417. It holds 9 reactions and 10 genes.
The model file names no subsystems; reactions are grouped by the subsystem or pathway that their identifiers have in BiGG, VMH, KEGG or MetaCyc, so a group may be only a fragment of its pathway.

1. ATP:D-tagatose-6-phosphate 1-phosphotransferase (rxn02314_c0), EC 2.7.1.11, 2.7.1.144, 2.7.1.56
   D-Tagatose 6-phosphate + ATP -> D-Tagatose 1,6-biphosphate + ADP + H+  (cytosol)
   Genes: MCX7658548.1 or MCX7658054.1

2. UDP-D-galactopyranose furanomutase (rxn00358_c0), EC 5.4.99.9
   UDP-galactose <-> UDP-D-galacto-1,4-furanose  (cytosol)
   Genes: MCX7657927.1

3. N-Acetyl-D-galactosamine 6-phosphate amidohydrolase (rxn03504_c0), EC 3.5.1.25
   N-Acetyl-D-galactosamine 6-phosphate + H2O <-> D-Galactosamine 6-phosphate + Acetate  (cytosol)
   Genes: MCX7658216.1

4. a-galactosidase (stachyose) (rxn02596_c0), EC 3.2.1.22
   Stachyose + H2O -> Galactose + Melitose  (cytosol)
   Genes: MCX7657839.1 or MCX7658606.1 or MCX7657214.1 or MCX7658174.1

5. melibiose galactohydrolase (rxn00817_c0), EC 3.2.1.22
   Melibiose + H2O <-> D-Glucose + Galactose  (cytosol)
   Genes: MCX7657839.1 or MCX7658606.1 or MCX7657214.1 or MCX7658174.1

6. ATP:D-galactose 1-phosphotransferase (rxn00808_c0), EC 2.7.1.6
   ATP + Galactose -> D-Galactose 1-phosphate + ADP + H+  (cytosol)
   Genes: MCX7657739.1

7. Raffinose galactohydrolase (rxn00818_c0), EC 3.2.1.22
   Melitose + H2O -> Sucrose + Galactose  (cytosol)
   Genes: MCX7657839.1 or MCX7658606.1 or MCX7657214.1 or MCX7658174.1

8. Raffinose fructohydrolase (rxn01737_c0), EC 3.2.1.26
   H2O + Melitose -> D-Fructose + Melibiose  (cytosol)
   Genes: MCX7658571.1

9. rxn03838 (rxn03838_c0), EC 3.2.1.22
   Manninotriose + H2O -> Galactose + Melibiose  (cytosol)
   Genes: MCX7657839.1 or MCX7658606.1 or MCX7657214.1 or MCX7658174.1

Genes: MCX7658548.1, MCX7658054.1, MCX7657927.1, MCX7657839.1, MCX7658606.1, MCX7657214.1, MCX7658174.1, MCX7658216.1, MCX7658571.1, MCX7657739.1